Histidine Degradation in Streptococcus pyogenes MGAS10270
Subsystem of Streptococcus_pyogenes_MGAS10270_SEED_model (yw595/SEED), a genome-scale metabolic model of Streptococcus pyogenes MGAS10270. It holds 5 reactions and 5 genes.
The model file names no subsystems; reactions are grouped by the subsystem or pathway that their identifiers have in BiGG, VMH, KEGG or MetaCyc, so a group may be only a fragment of its pathway.

1. 5-Formiminotetrahydrofolate:L-glutamate N-formiminotransferase (rxn01641), EC 2.1.2.5
   L-Glutamate + 5-Formiminotetrahydrofolate ⇌ Tetrahydrofolate + N-Formimino-L-glutamate  (cytosol)
   Genes: peg.1838

2. L-Histidine ammonia-lyase (rxn00867), EC 4.3.1.3
   L-Histidine → NH3 + Urocanate  (cytosol)
   Genes: peg.1843

3. 4,5-Dihydro-4-oxo-5-imidazolepropanoate hydro-lyase (rxn02085), EC 4.2.1.49
   4-Imidazolone-5-propanoate ⇌ H2O + Urocanate  (cytosol)
   Genes: peg.1837

4. N-Formimino-L-glutamate formiminohydrolase (rxn01639), EC 3.5.3.8
   L-Glutamate + Formamide → H2O + N-Formimino-L-glutamate  (cytosol)
   Genes: peg.1844

5. 4-imidazolone-5-propanoate amidohydrolase (rxn01642), EC 3.5.2.7
   H2O + 4-Imidazolone-5-propanoate → N-Formimino-L-glutamate  (cytosol)
   Genes: peg.1836

Genes: peg.1838, peg.1843, peg.1844, peg.1836, peg.1837